2-Acyl-sn-glycero-3-phosphoglycerol (N-C16:0) metabolism (SMP0685221)

Organism: Acidaminococcus fermentans
Category: Metabolite Pathway / Metabolic
Propagated by homology from SMP0653536

Summary
The metabolism of 1-Acyl-sn-glycero-3-phosphoethanolamine compounds represents a tightly coordinated sequence of biosynthetic and degradative processes that connect lipid metabolism with central carbon pathways such as glycolysis. The pathway typically begins with the formation of glycerol 3-phosphate, generated through the NADPH-dependent reduction of dihydroxyacetone phosphate (DHAP) by glycerol-3-phosphate dehydrogenase, linking the lipid pathway to glycolytic intermediates. This glycerol 3-phosphate then serves as a foundational scaffold for phospholipid biosynthesis. In the first acylation step, glycerol-3-phosphate acyltransferase transfers an acyl group from a corresponding acyl-CoA (such as lauroyl-, myristoyl-, or palmitoyl-CoA) to the sn-1 position, producing a lysophosphatidic acid (LysoPA) species. A second acyl chain, typically unsaturated, is added at the sn-2 position by 1-acylglycerol-3-phosphate O-acyltransferase, forming a fully acylated phosphatidic acid (PA). This PA is then activated by CDP-diglyceride synthetase using cytidine triphosphate (CTP) to yield CDP-diacylglycerol (CDP-DG), a key intermediate in the biosynthesis of phospholipids. Through the action of phosphatidylserine synthase, L-serine is incorporated to form phosphatidylserine (PS), which is subsequently decarboxylated by phosphatidylserine decarboxylase to produce phosphatidylethanolamine (PE). This PE can then undergo N-acylation of its ethanolamine headgroup, catalyzed by phospholipase A1, which transfers an additional acyl group (often saturated) from an acyl-CoA to form 1-Acyl-sn-glycero-3-phosphoethanolamine (N-acyl-PE). At this point, the N-acyl-PE molecule may function as a membrane-associated signaling or structural lipid. However, it can also be routed back into central metabolism. Glycerophosphoryl diester phosphodiesterase hydrolyzes the compound to yield 1-acyl-sn-glycerol 3-phosphate, ethanolamine, and a proton. The liberated ethanolamine is further catabolized by ethanolamine ammonia-lyase, which converts it into acetaldehyde and ammonia. Acetaldehyde is then oxidized by acetaldehyde dehydrogenase in the presence of NAD⁺ and Coenzyme A to form acetyl-CoA, a core metabolic intermediate that feeds directly into the TCA cycle or glycolysis via the acetyl-CoA.